One subsystem of iRH830_famine.smbl (St659/SodalisFBAEvolution), a genome-scale metabolic model of an organism or community that the file does not name: 8 reactions.
The model file names no subsystems; reactions are grouped by the subsystem or pathway that their identifiers have in BiGG, VMH, KEGG or MetaCyc, so a group may be only a fragment of its pathway.

- N-Acetylneuraminate [extracellular space] ⇌ N-Acetylneuraminate [periplasm]. N-acetylneuraminate transport via diffusion (extracellular to periplasm), no gene assigned.
- Doxorubicin [periplasm] + H+ [periplasm] → Doxorubicin [extracellular space] + H+ [cytosol]. Doxorubicin transport via TolC system, no gene assigned.
- Fusidic acid [periplasm] + H+ [periplasm] → Fusidic acid [extracellular space] + H+ [cytosol]. Fusidic acid transport via TolC system, no gene assigned.
- H+ [periplasm] + Minocycline [periplasm] → H+ [cytosol] + Minocycline [extracellular space]. Minocycline transport via TolC system, no gene assigned.
- H+ [periplasm] + Novobiocin [periplasm] → H+ [cytosol] + Novobiocin [extracellular space]. Novobiocin transport via TolC system, no gene assigned.
- H+ [periplasm] + Rifampin [periplasm] → H+ [cytosol] + Rifampin [extracellular space]. Rifampin transport via TolC system, no gene assigned.
- H+ [periplasm] + Tetracycline [periplasm] → H+ [cytosol] + Tetracycline [extracellular space]. Tetracycline transport via TolC system, no gene assigned.
- Uridine [extracellular space] ⇌ Uridine [periplasm]. Uridine transport via diffusion (extracellular to periplasm), no gene assigned.

Subsystem: Transport, Outer Membrane